# Metabolic pathways - Halomonas sp. SF2003 (part 8 of 8)
KEGG pathway haf01100
Organism: Halomonas sp. SF2003 (Prokaryotes > Bacteria > other Gammaproteobacteria > Halomonas)
Genes are placed on KEGG's reference pathway by orthology. The organism may not use every step.

Further reactions
CDP-diacylglycerol <=> Phosphatidylglycerophosphate. CDP-diacylglycerol + sn-Glycerol 3-phosphate <=> CMP + Phosphatidylglycerophosphate (R01801, EC 2.7.8.5). Catalysed by CDP-diacylglycerol---glycerol-3-phosphate 3-phosphatidyltransferase: pgsA (C8233_15830).
Phosphatidylglycerophosphate <=> Phosphatidylglycerol. Phosphatidylglycerophosphate + H2O <=> Phosphatidylglycerol + Orthophosphate (R02029, EC 3.1.3.27). Catalysed by phosphatidylglycerophosphatase A: C8233_15725.
Cardiolipin <=> Phosphatidylglycerol. 2 Phosphatidylglycerol <=> Cardiolipin + Glycerol (R07390, EC 2.7.8.-). Catalysed by cardiolipin synthase A/B: cls (C8233_01285), C8233_13835.
D-Glucose 6-phosphate <=> D-Glucose. ATP + D-Glucose <=> ADP + D-Glucose 6-phosphate (R00299, EC 2.7.1.2). Catalysed by glucokinase: glk.
D-Glucose 6-phosphate <=> D-Fructose 6-phosphate (R00771, EC 5.3.1.9). Catalysed by glucose-6-phosphate isomerase: C8233_05840, C8233_15385.
Glutathione <=> Cys-Gly. Glutathione + H2O <=> Cys-Gly + L-Glutamate (R00494, EC 3.4.19.13). Catalysed by gamma-glutamyltranspeptidase / glutathione hydrolase: ggt (C8233_08030).
Cys-Gly <=> Glycine + L-Cysteine. Cys-Gly + H2O <=> L-Cysteine + Glycine (R00899, EC 3.4.11.1, 3.4.11.2, 3.4.13.-). Catalysed by leucyl aminopeptidase: C8233_09755; aminopeptidase N: C8233_16870; dipeptidase D: C8233_09945.
Glutathione <=> (5-L-Glutamyl)-L-amino acid. Glutathione + L-Amino acid <=> Cys-Gly + (5-L-Glutamyl)-L-amino acid (R01262, EC 2.3.2.2). Catalysed by gamma-glutamyltranspeptidase / glutathione hydrolase: ggt.
Glutathione <=> R-S-Glutathione. RX + Glutathione <=> Halide + R-S-Glutathione (R03522, EC 2.5.1.18). Catalysed by glutathione S-transferase: C8233_00495, C8233_10885, C8233_13325, C8233_15890.
R-S-Glutathione <=> R-S-Cysteinylglycine. R-S-Glutathione + H2O <=> R-S-Cysteinylglycine + L-Glutamate (R03916, EC 2.3.2.2). Catalysed by gamma-glutamyltranspeptidase / glutathione hydrolase: ggt.
R-S-Cysteinylglycine <=> S-Substituted L-cysteine. R-S-Cysteinylglycine + H2O <=> S-Substituted L-cysteine + Glycine (R04951, EC 3.4.11.1, 3.4.11.2, 3.4.13.-). Catalysed by leucyl aminopeptidase: C8233_09755; aminopeptidase N: C8233_16870; dipeptidase D: C8233_09945.
Glutathione disulfide <=> Glutathione. 2 Glutathione + NADP+ <=> Glutathione disulfide + NADPH + H+ (R00115, EC 1.8.1.7). Catalysed by glutathione reductase (NADPH): C8233_02310.
Glutathione disulfide <=> Glutathione. 2 Glutathione + ROOH <=> Glutathione disulfide + H2O + ROH (R12578, EC 1.11.1.27). Catalysed by glutathione-dependent peroxiredoxin: C8233_05280.
(R)-2,3-Dihydroxypropane-1-sulfonate <=> (2R)-3-Sulfolactate. (R)-2,3-Dihydroxypropane-1-sulfonate + 2 NAD+ + H2O <=> (2R)-3-Sulfolactate + 2 NADH + 2 H+ (R09545, EC 1.1.1.308). Catalysed by sulfopropanediol 3-dehydrogenase: hisD (C8233_03385).
Nitroalkane <=> Nitrite. Ethylnitronate + Oxygen + Reduced FMN <=> Acetaldehyde + Nitrite + FMN + H2O (R00025, EC 1.13.12.16). Catalysed by nitronate monooxygenase: C8233_17750.
4-Carboxy-4-hydroxy-2-oxoadipate <=> Oxaloacetate. 4-Carboxy-4-hydroxy-2-oxoadipate <=> Oxaloacetate + Pyruvate (R00350, EC 4.1.3.17). Catalysed by 4-hydroxy-4-methyl-2-oxoglutarate aldolase: C8233_01475.
4-Hydroxy-2-oxoglutarate <=> Glyoxylate. 4-Hydroxy-2-oxoglutarate <=> Pyruvate + Glyoxylate (R00470, EC 4.1.3.42). Catalysed by 2-dehydro-3-deoxyphosphogluconate aldolase / (4S)-4-hydroxy-2-oxoglutarate aldolase: C8233_07315.
L-Asparagine <=> L-Aspartate. L-Asparagine + H2O <=> L-Aspartate + Ammonia (R00485, EC 3.5.1.1). Catalysed by L-asparaginase: C8233_02935, C8233_06400.
ITP <=> IMP. ITP + H2O <=> IMP + Diphosphate (R00720, EC 3.6.1.66). Catalysed by XTP/dITP diphosphohydrolase: rdgB; nucleoside triphosphate diphosphatase: C8233_06410.
ITP <=> IDP. ATP + IDP <=> ADP + ITP (R00722, EC 2.7.4.6). Catalysed by nucleoside-diphosphate kinase: C8233_14050.
Ethanol <=> Acetaldehyde. Ethanol + NADP+ <=> Acetaldehyde + NADPH + H+ (R00746, EC 1.1.1.2). Catalysed by alcohol dehydrogenase (NADP+): C8233_01025.
Ethanol <=> Acetaldehyde. Ethanol + NAD+ <=> Acetaldehyde + NADH + H+ (R00754, EC 1.1.1.1). Catalysed by S-(hydroxymethyl)glutathione dehydrogenase / alcohol dehydrogenase: C8233_09000; alcohol dehydrogenase, propanol-preferring: C8233_08670.
Mannitol <=> D-Fructose. Mannitol + NAD+ <=> D-Fructose + NADH + H+ (R00868, EC 1.1.1.67). Catalysed by mannitol 2-dehydrogenase: C8233_04270.
D-Sorbitol <=> D-Fructose. D-Sorbitol + NAD+ <=> D-Fructose + NADH + H+ (R00875, EC 1.1.1.14, 1.1.1.-). Catalysed by L-iditol 2-dehydrogenase: C8233_00245; galactitol 2-dehydrogenase / sorbitol dehydrogenase: C8233_05350.
D-Ribose <=> D-Ribose 5-phosphate. ATP + D-Ribose <=> ADP + D-Ribose 5-phosphate (R01051, EC 2.7.1.15). Catalysed by ribokinase: C8233_02500.
ADP-ribose <=> D-Ribose 5-phosphate. ADP-ribose + H2O <=> AMP + D-Ribose 5-phosphate (R01054, EC 3.6.1.13, 3.6.1.-). Catalysed by ADP-ribose diphosphatase: nudF (C8233_05885); ADP compounds hydrolase: C8233_15765.
O-Acetyl-L-homoserine <=> L-Homocysteine. O-Acetyl-L-homoserine + Hydrogen sulfide <=> L-Homocysteine + Acetate (R01287, EC 2.5.1.49). Catalysed by O-acetylhomoserine (thiol)-lyase: C8233_01540.
2-Oxosuccinamate <=> Oxaloacetate. 2-Oxosuccinamate + H2O <=> Oxaloacetate + Ammonia (R00348, EC 3.5.1.3). Catalysed by omega-amidase: C8233_04940.
Acyl-[acyl-carrier protein] <=> trans-2,3-Dehydroacyl-[acyl-carrier protein]. Acyl-[acyl-carrier protein] + NADP+ <=> trans-2,3-Dehydroacyl-[acyl-carrier protein] + NADPH + H+ (R01404, EC 1.3.1.10). Catalysed by enoyl-[acyl-carrier protein] reductase I: C8233_00775.
5-Methylcytosine <=> Thymine. 5-Methylcytosine + H2O <=> Thymine + Ammonia (R01411, EC 3.5.4.1). Catalysed by cytosine/creatinine deaminase: C8233_06235.
D-Xylose <=> D-Xylonolactone. D-Xylose + NAD+ <=> D-Xylonolactone + NADH + H+ (R01429, EC 1.1.1.175). Catalysed by D-xylose 1-dehydrogenase: C8233_04580.
D-Xylonate <=> 2-Dehydro-3-deoxy-D-xylonate. D-Xylonate <=> 2-Dehydro-3-deoxy-D-xylonate + H2O (R02429, EC 4.2.1.82). Catalysed by xylonate dehydratase: C8233_04675.
Cob(I)alamin <=> Cobamide coenzyme. ATP + Cob(I)alamin <=> Triphosphate + Cobamide coenzyme (R01492, EC 2.5.1.17). Catalysed by cob(I)alamin adenosyltransferase: cobO.
Deoxycytidine <=> dCMP. dCMP + H2O <=> Deoxycytidine + Orthophosphate (R01664, EC 3.1.3.5). Catalysed by 5'/3'-nucleotidase: C8233_15535; 5'-nucleotidase / UDP-sugar diphosphatase: ushA.
Pyridoxal <=> Pyridoxamine. Pyridoxamine + H2O + Oxygen <=> Pyridoxal + Ammonia + Hydrogen peroxide (R01710, EC 1.4.3.5). Catalysed by pyridoxamine 5'-phosphate oxidase: pdxH.
Pyridoxal <=> Pyridoxine. Pyridoxine + Oxygen <=> Pyridoxal + Hydrogen peroxide (R01711, EC 1.4.3.5). Catalysed by pyridoxamine 5'-phosphate oxidase: pdxH.
(R)-S-Lactoylglutathione <=> (R)-Lactate. (R)-S-Lactoylglutathione + H2O <=> Glutathione + (R)-Lactate (R01736, EC 3.1.2.6). Catalysed by hydroxyacylglutathione hydrolase: gloB (C8233_03075).
O-Acetyl-L-homoserine <=> L-Homoserine. Acetyl-CoA + L-Homoserine <=> CoA + O-Acetyl-L-homoserine (R01776, EC 2.3.1.31). Catalysed by homoserine O-acetyltransferase/O-succinyltransferase: C8233_10280.
O-Acetyl-L-homoserine <=> L-Homocysteine. O-Acetyl-L-homoserine + Thiosulfate + Thioredoxin + H+ <=> L-Homocysteine + Sulfite + Thioredoxin disulfide + Acetate (R02026). Catalysed by O-acetylhomoserine (thiol)-lyase: C8233_01540.
Imidazole-4-acetaldehyde <=> Imidazole-4-acetate. Imidazole-4-acetaldehyde + NAD+ + H2O <=> Imidazole-4-acetate + NADH + H+ (R04065, EC 1.2.1.3). Catalysed by aldehyde dehydrogenase (NAD+): C8233_00470, C8233_04465.
(S)-Lactaldehyde <=> (S)-Lactate. (S)-Lactaldehyde + NAD+ + H2O <=> (S)-Lactate + NADH + H+ (R01446, EC 1.2.1.22). Catalysed by lactaldehyde dehydrogenase / glycolaldehyde dehydrogenase: C8233_04445.
Arachidonate <=> Phosphatidylcholine. Phosphatidylcholine + H2O <=> 1-Acyl-sn-glycero-3-phosphocholine + Arachidonate (R01317, EC 3.1.1.4). Catalysed by phospholipase A1/A2: C8233_14800.
Nicotinamide-beta-riboside <=> Nicotinamide D-ribonucleotide. Nicotinamide D-ribonucleotide + H2O <=> Nicotinamide-beta-riboside + Orthophosphate (R02323, EC 3.1.3.5). Catalysed by 5'/3'-nucleotidase: C8233_15535; 5'-nucleotidase / UDP-sugar diphosphatase: ushA.
Nicotinamide D-ribonucleotide <=> NAD+. NAD+ + H2O <=> AMP + Nicotinamide D-ribonucleotide (R00103, EC 3.6.1.22, 3.6.1.9). Catalysed by NAD+ diphosphatase: C8233_03055; nucleoside triphosphate diphosphatase: C8233_06410.
Nicotinamide D-ribonucleotide <=> NAD+. ATP + Nicotinamide D-ribonucleotide <=> Diphosphate + NAD+ (R00137, EC 2.7.7.1, 2.7.7.18). Catalysed by nicotinate-nucleotide adenylyltransferase: C8233_06955; bifunctional NMN adenylyltransferase/nudix hydrolase: C8233_02510.
Nicotinamide D-ribonucleotide <=> Nicotinate D-ribonucleotide. Nicotinamide D-ribonucleotide + H2O <=> Nicotinate D-ribonucleotide + Ammonia (R02322, EC 3.5.1.42). Catalysed by nicotinamide-nucleotide amidase: C8233_13240.
Deoxyuridine <=> dUMP. dUMP + H2O <=> Deoxyuridine + Orthophosphate (R02102, EC 3.1.3.5). Catalysed by 5'/3'-nucleotidase: C8233_15535; 5'-nucleotidase / UDP-sugar diphosphatase: ushA.
(R)-Lactaldehyde <=> Methylglyoxal. (R)-Lactaldehyde + NAD+ <=> Methylglyoxal + NADH + H+ (R02527, EC 1.1.1.79). Catalysed by glyoxylate/hydroxypyruvate reductase: C8233_03420, C8233_14540.
(R)-S-Lactoylglutathione <=> Methylglyoxal. (R)-S-Lactoylglutathione <=> Glutathione + Methylglyoxal (R02530, EC 4.4.1.5). Catalysed by lactoylglutathione lyase: C8233_04555, gloA (C8233_06885), C8233_09795.
2-Keto-D-gluconic acid <=> 6-Phospho-2-dehydro-D-gluconate. ATP + 2-Keto-D-gluconic acid <=> ADP + 6-Phospho-2-dehydro-D-gluconate (R02658, EC 2.7.1.13). Catalysed by dehydrogluconokinase: C8233_00390.
6-Phospho-2-dehydro-D-gluconate <=> 6-Phospho-D-gluconate. 6-Phospho-D-gluconate + NAD+ <=> 6-Phospho-2-dehydro-D-gluconate + NADH + H+ (R02032, EC 1.1.1.43). Catalysed by phosphogluconate 2-dehydrogenase: C8233_00385.
6-Phospho-2-dehydro-D-gluconate <=> 6-Phospho-D-gluconate. 6-Phospho-D-gluconate + NADP+ <=> 6-Phospho-2-dehydro-D-gluconate + NADPH + H+ (R02034, EC 1.1.1.43). Catalysed by phosphogluconate 2-dehydrogenase: C8233_00385.
beta-D-Fructose 6-phosphate <=> alpha-D-Glucose 6-phosphate. alpha-D-Glucose 6-phosphate <=> beta-D-Fructose 6-phosphate (R02740, EC 5.3.1.9). Catalysed by glucose-6-phosphate isomerase: C8233_05840, C8233_15385.
2-Deoxy-D-ribose 5-phosphate <=> Deoxyribose. 2-Deoxy-D-ribose 5-phosphate + ADP <=> Deoxyribose + ATP (R02750, EC 2.7.1.15). Catalysed by ribokinase: C8233_02500.
3-Oxoacyl-[acyl-carrier protein] <=> (3R)-3-Hydroxyacyl-[acyl-carrier protein]. (3R)-3-Hydroxyacyl-[acyl-carrier protein] + NADP+ <=> 3-Oxoacyl-[acyl-carrier protein] + NADPH + H+ (R02767, EC 1.1.1.100). Catalysed by 3-oxoacyl-[acyl-carrier protein] reductase: C8233_00400, C8233_00685, fabG, C8233_06880, C8233_15110, C8233_15275.
(3R)-3-Hydroxyacyl-[acyl-carrier protein] <=> trans-2,3-Dehydroacyl-[acyl-carrier protein]. (3R)-3-Hydroxyacyl-[acyl-carrier protein] <=> trans-2,3-Dehydroacyl-[acyl-carrier protein] + H2O (R10208, EC 4.2.1.59). Catalysed by 3-hydroxyacyl-[acyl-carrier protein] dehydratase / trans-2-decenoyl-[acyl-carrier protein] isomerase: C8233_12095; 3-hydroxyacyl-[acyl-carrier-protein] dehydratase: fabZ.
UDP-N-acetylmuramoyl-L-alanine <=> UDP-N-acetylmuramoyl-L-alanyl-D-glutamate. ATP + UDP-N-acetylmuramoyl-L-alanine + D-Glutamate <=> ADP + Orthophosphate + UDP-N-acetylmuramoyl-L-alanyl-D-glutamate (R02783, EC 6.3.2.9). Catalysed by UDP-N-acetylmuramoylalanine--D-glutamate ligase: murD (C8233_07455).
UDP-N-acetylmuramoyl-L-alanyl-gamma-D-glutamyl-L-lysine <=> UDPMurNAc(oyl-L-Ala-D-gamma-Glu-L-Lys-D-Ala-D-Ala). ATP + UDP-N-acetylmuramoyl-L-alanyl-gamma-D-glutamyl-L-lysine + D-Alanyl-D-alanine <=> ADP + Orthophosphate + UDPMurNAc(oyl-L-Ala-D-gamma-Glu-L-Lys-D-Ala-D-Ala) (R04573, EC 6.3.2.10). Catalysed by UDP-N-acetylmuramoyl-tripeptide--D-alanyl-D-alanine ligase: C8233_07465.
UDPMurNAc(oyl-L-Ala-D-gamma-Glu-L-Lys-D-Ala-D-Ala) <=> MurAc(oyl-L-Ala-D-gamma-Glu-L-Lys-D-Ala-D-Ala)-diphospho-undecaprenol. UDPMurNAc(oyl-L-Ala-D-gamma-Glu-L-Lys-D-Ala-D-Ala) + di-trans,poly-cis-Undecaprenyl phosphate <=> UMP + MurAc(oyl-L-Ala-D-gamma-Glu-L-Lys-D-Ala-D-Ala)-diphospho-undecaprenol (R05629, EC 2.7.8.13). Catalysed by phospho-N-acetylmuramoyl-pentapeptide-transferase: C8233_07460.
MurAc(oyl-L-Ala-D-gamma-Glu-L-Lys-D-Ala-D-Ala)-diphospho-undecaprenol <=> Undecaprenyl-diphospho-N-acetylmuramoyl-(N-acetylglucosamine)-L-alanyl-gamma-D-glutamyl-L-lysyl-D-alanyl-D-alanine. MurAc(oyl-L-Ala-D-gamma-Glu-L-Lys-D-Ala-D-Ala)-diphospho-undecaprenol + UDP-N-acetyl-alpha-D-glucosamine <=> Undecaprenyl-diphospho-N-acetylmuramoyl-(N-acetylglucosamine)-L-alanyl-gamma-D-glutamyl-L-lysyl-D-alanyl-D-alanine + UDP (R05662, EC 2.4.1.227). Catalysed by UDP-N-acetylglucosamine--N-acetylmuramyl-(pentapeptide) pyrophosphoryl-undecaprenol N-acetylglucosamine transferase: murG.
XTP <=> Xanthosine 5'-phosphate. XTP + H2O <=> Xanthosine 5'-phosphate + Diphosphate (R02720, EC 3.6.1.66). Catalysed by XTP/dITP diphosphohydrolase: rdgB.
Pantetheine <=> Pantetheine 4'-phosphate. ATP + Pantetheine <=> ADP + Pantetheine 4'-phosphate (R02971, EC 2.7.1.33). Catalysed by type III pantothenate kinase: C8233_11835.
UDP-N-acetylmuramoyl-L-alanine <=> UDP-N-acetylmuramate. ATP + UDP-N-acetylmuramate + L-Alanine <=> ADP + Orthophosphate + UDP-N-acetylmuramoyl-L-alanine (R03193, EC 6.3.2.8). Catalysed by UDP-N-acetylmuramate--alanine ligase: C8233_07440.
4-Trimethylammoniobutanal <=> 4-Trimethylammoniobutanoate. 4-Trimethylammoniobutanal + NAD+ + H2O <=> 4-Trimethylammoniobutanoate + NADH + H+ (R03283, EC 1.2.1.3). Catalysed by aldehyde dehydrogenase (NAD+): C8233_00470, C8233_04465.
4-Trimethylammoniobutanoate <=> Carnitine. 4-Trimethylammoniobutanoate + 2-Oxoglutarate + Oxygen <=> Carnitine + Succinate + CO2 (R02397, EC 1.14.11.1). Catalysed by gamma-butyrobetaine dioxygenase: C8233_03150, C8233_10025, C8233_14370, C8233_17355.
2-Carboxy-2,5-dihydro-5-oxofuran-2-acetate <=> 3-Carboxy-cis,cis-muconate (R03307, EC 5.5.1.2). Catalysed by 3-carboxy-cis,cis-muconate cycloisomerase: C8233_00250.
2-Carboxy-2,5-dihydro-5-oxofuran-2-acetate <=> 2-Oxo-2,3-dihydrofuran-5-acetate. 2-Carboxy-2,5-dihydro-5-oxofuran-2-acetate <=> 2-Oxo-2,3-dihydrofuran-5-acetate + CO2 (R03470, EC 4.1.1.44). Catalysed by 4-carboxymuconolactone decarboxylase: C8233_17220.
2',3'-Cyclic AMP <=> 3'-AMP. 2',3'-Cyclic AMP + H2O <=> 3'-AMP (R03537, EC 3.1.4.16). Catalysed by 2',3'-cyclic-nucleotide 2'-phosphodiesterase / 3'-nucleotidase: cpdB (C8233_03345).
3'-AMP <=> Adenosine. 3'-AMP + H2O <=> Adenosine + Orthophosphate (R01562, EC 3.1.3.6). Catalysed by 2',3'-cyclic-nucleotide 2'-phosphodiesterase / 3'-nucleotidase: cpdB; 5'/3'-nucleotidase: C8233_15535.
2',3'-Cyclic UMP <=> 3'-UMP. 2',3'-Cyclic UMP + H2O <=> 3'-UMP (R03538, EC 3.1.4.16). Catalysed by 2',3'-cyclic-nucleotide 2'-phosphodiesterase / 3'-nucleotidase: cpdB.
3'-UMP <=> Uridine. 3'-UMP + H2O <=> Uridine + Orthophosphate (R01877, EC 3.1.3.6). Catalysed by 2',3'-cyclic-nucleotide 2'-phosphodiesterase / 3'-nucleotidase: cpdB; 5'/3'-nucleotidase: C8233_15535.
Carbamate <=> Carbamoyl phosphate. ATP + Carbamate <=> ADP + Carbamoyl phosphate (R01395, EC 6.3.5.5). Catalysed by carbamoyl-phosphate synthase large subunit: carB; carbamoyl-phosphate synthase small subunit: C8233_10460.
L-Selenocysteine <=> L-Alanine + Hydrogen selenide. L-Selenocysteine + Reduced acceptor <=> Hydrogen selenide + L-Alanine + Acceptor (R03599, EC 4.4.1.16). Catalysed by cysteine desulfurase / selenocysteine lyase: C8233_05680.
Hydrogen selenide <=> Selenophosphoric acid. ATP + Hydrogen selenide + H2O <=> AMP + Selenophosphoric acid + Orthophosphate (R03595, EC 2.7.9.3). Catalysed by selenide, water dikinase: selD (C8233_02785).
Linoleate <=> Phosphatidylcholine. Phosphatidylcholine + H2O <=> 1-Acyl-sn-glycero-3-phosphocholine + Linoleate (R07064, EC 3.1.1.4). Catalysed by phospholipase A1/A2: C8233_14800.
Glutaminyl-tRNA <=> L-Glutamine. ATP + L-Glutamine + tRNA(Gln) <=> AMP + Diphosphate + Glutaminyl-tRNA (R03652, EC 6.1.1.18). Catalysed by glutaminyl-tRNA synthetase: C8233_16220.
Phylloquinone <=> Phylloquinol. Phylloquinone + NADH + H+ <=> Phylloquinol + NAD+ (R03816, EC 1.6.5.2). Catalysed by NAD(P)H dehydrogenase (quinone): C8233_02610.
Glutaminyl-tRNA <=> L-Glutamyl-tRNA(Gln). Glutaminyl-tRNA + L-Glutamate + Orthophosphate + ADP <=> L-Glutamyl-tRNA(Gln) + L-Glutamine + ATP + H2O (R03905, EC 6.3.5.7). Catalysed by aspartyl-tRNA(Asn)/glutamyl-tRNA(Gln) amidotransferase subunit A: C8233_03560, C8233_03890, C8233_04125, C8233_07730; aspartyl-tRNA(Asn)/glutamyl-tRNA(Gln) amidotransferase subunit B: gatB (C8233_07735); aspartyl-tRNA(Asn)/glutamyl-tRNA(Gln) amidotransferase subunit C: C8233_07725.
2',3'-Cyclic CMP <=> 3'-CMP. 2',3'-Cyclic CMP + H2O <=> 3'-CMP (R03929, EC 3.1.4.16). Catalysed by 2',3'-cyclic-nucleotide 2'-phosphodiesterase / 3'-nucleotidase: cpdB.
3'-CMP <=> Cytidine. 3'-CMP + H2O <=> Cytidine + Orthophosphate (R02370, EC 3.1.3.6). Catalysed by 2',3'-cyclic-nucleotide 2'-phosphodiesterase / 3'-nucleotidase: cpdB; 5'/3'-nucleotidase: C8233_15535.
3-Hydroxyisovaleryl-CoA <=> 3-Methylcrotonyl-CoA. 3-Hydroxyisovaleryl-CoA <=> 3-Methylcrotonyl-CoA + H2O (R04137, EC 4.2.1.17). Catalysed by 3-hydroxyacyl-CoA dehydrogenase / enoyl-CoA hydratase / 3-hydroxybutyryl-CoA epimerase / enoyl-CoA isomerase: C8233_08125.
2-Aminoethylphosphonate <=> Phosphonoacetaldehyde. 2-Aminoethylphosphonate + Pyruvate <=> Phosphonoacetaldehyde + L-Alanine (R04152, EC 2.6.1.37). Catalysed by 2-aminoethylphosphonate-pyruvate transaminase: C8233_04290.
alpha-D-Galactosyl-(1->4)-beta-D-galactosyl-(1->4)-beta-D-glucosyl-(1<->1)-ceramide <=> Lactosylceramide. alpha-D-Galactosyl-(1->4)-beta-D-galactosyl-(1->4)-beta-D-glucosyl-(1<->1)-ceramide + H2O <=> D-Galactose + Lactosylceramide (R03618, EC 3.2.1.22). Catalysed by alpha-galactosidase: C8233_02075.
(2S,3S)-3-Hydroxy-2-methylbutanoyl-CoA <=> 2-Methylacetoacetyl-CoA. (2S,3S)-3-Hydroxy-2-methylbutanoyl-CoA + NAD+ <=> 2-Methylacetoacetyl-CoA + NADH + H+ (R04203, EC 1.1.1.35). Catalysed by 3-hydroxyacyl-CoA dehydrogenase / enoyl-CoA hydratase / 3-hydroxybutyryl-CoA epimerase / enoyl-CoA isomerase: C8233_08125.
(2S,3S)-3-Hydroxy-2-methylbutanoyl-CoA <=> 2-Methylbut-2-enoyl-CoA. (2S,3S)-3-Hydroxy-2-methylbutanoyl-CoA <=> 2-Methylbut-2-enoyl-CoA + H2O (R04204, EC 4.2.1.17). Catalysed by 3-hydroxyacyl-CoA dehydrogenase / enoyl-CoA hydratase / 3-hydroxybutyryl-CoA epimerase / enoyl-CoA isomerase: C8233_08125.
5-Hydroxyindoleacetaldehyde <=> 5-Hydroxyindoleacetate. 5-Hydroxyindoleacetaldehyde + NAD+ + H2O <=> 5-Hydroxyindoleacetate + H+ + NADH (R04903, EC 1.2.1.3). Catalysed by aldehyde dehydrogenase (NAD+): C8233_00470, C8233_04465.
L-Selenocystathionine <=> Selenohomocysteine. L-Selenocystathionine + H2O <=> Selenohomocysteine + Ammonia + Pyruvate (R04941, EC 4.4.1.13). Catalysed by cysteine-S-conjugate beta-lyase: C8233_12500.
Selenohomocysteine <=> L-Selenomethionine. Selenohomocysteine + 5-Methyltetrahydropteroyltri-L-glutamate <=> L-Selenomethionine + Tetrahydropteroyltri-L-glutamate (R09365, EC 2.1.1.13, 2.1.1.14). Catalysed by 5-methyltetrahydrofolate--homocysteine methyltransferase: C8233_02155; 5-methyltetrahydropteroyltriglutamate--homocysteine methyltransferase: C8233_04890.
L-Selenomethionine <=> Selenomethionyl-tRNA(Met). ATP + L-Selenomethionine + tRNA(Met) <=> AMP + Diphosphate + Selenomethionyl-tRNA(Met) (R04773, EC 6.1.1.10). Catalysed by methionyl-tRNA synthetase: metG (C8233_16930).
2',3'-Cyclic GMP <=> Guanosine 3'-phosphate. 2',3'-Cyclic GMP + H2O <=> Guanosine 3'-phosphate (R05135, EC 3.1.4.16). Catalysed by 2',3'-cyclic-nucleotide 2'-phosphodiesterase / 3'-nucleotidase: cpdB.
Guanosine 3'-phosphate <=> Guanosine. Guanosine 3'-phosphate + H2O <=> Guanosine + Orthophosphate (R02148, EC 3.1.3.6). Catalysed by 2',3'-cyclic-nucleotide 2'-phosphodiesterase / 3'-nucleotidase: cpdB; 5'/3'-nucleotidase: C8233_15535.
trans-3-Chloroacrylic acid <=> trans-3-Chloroallyl aldehyde. trans-3-Chloroallyl aldehyde + H2O <=> trans-3-Chloroacrylic acid + 2 H+ (R05237, EC 1.2.1.3). Catalysed by aldehyde dehydrogenase (NAD+): C8233_00470, C8233_04465.
trans-3-Chloroallyl aldehyde <=> trans-3-Chloro-2-propene-1-ol. trans-3-Chloro-2-propene-1-ol + NAD+ <=> trans-3-Chloroallyl aldehyde + NADH + H+ (R05233, EC 1.1.1.1). Catalysed by S-(hydroxymethyl)glutathione dehydrogenase / alcohol dehydrogenase: C8233_09000; alcohol dehydrogenase, propanol-preferring: C8233_08670.
cis-3-Chloroacrylic acid <=> cis-3-Chloroallyl aldehyde. cis-3-Chloroallyl aldehyde + H2O <=> cis-3-Chloroacrylic acid + 2 H+ (R05238, EC 1.2.1.3). Catalysed by aldehyde dehydrogenase (NAD+): C8233_00470, C8233_04465.
cis-3-Chloroallyl aldehyde <=> cis-3-Chloro-2-propene-1-ol. cis-3-Chloro-2-propene-1-ol + NAD+ <=> cis-3-Chloroallyl aldehyde + NADH + H+ (R05234, EC 1.1.1.1). Catalysed by S-(hydroxymethyl)glutathione dehydrogenase / alcohol dehydrogenase: C8233_09000; alcohol dehydrogenase, propanol-preferring: C8233_08670.
Chloroacetic acid <=> Chloroacetaldehyde. Chloroacetaldehyde + NAD+ + H2O <=> Chloroacetic acid + NADH + H+ (R05286, EC 1.2.1.3). Catalysed by aldehyde dehydrogenase (NAD+): C8233_00470, C8233_04465.
Chloroacetic acid <=> Glycolate. Chloroacetic acid + H2O <=> Glycolate + Hydrochloric acid (R05287, EC 3.8.1.2). Catalysed by 2-haloacid dehalogenase: C8233_05565, C8233_17315.
L-Allothreonine <=> Glycine. L-Allothreonine <=> Glycine + Acetaldehyde (R06171, EC 4.1.2.48). Catalysed by threonine aldolase: C8233_09610.
1-(1-Alkenyl)-sn-glycero-3-phosphoethanolamine <=> O-1-Alk-1-enyl-2-acyl-sn-glycero-3-phosphoethanolamine. O-1-Alk-1-enyl-2-acyl-sn-glycero-3-phosphoethanolamine + H2O <=> 1-(1-Alkenyl)-sn-glycero-3-phosphoethanolamine + Carboxylate (R07379, EC 3.1.1.4). Catalysed by phospholipase A1/A2: C8233_14800.
1D-chiro-Inositol <=> 1-Keto-D-chiro-inositol. 1D-chiro-Inositol + NAD+ <=> 1-Keto-D-chiro-inositol + NADH + H+ (R09951, EC 1.1.1.369). Catalysed by myo-inositol 2-dehydrogenase / D-chiro-inositol 1-dehydrogenase: iolG.
Linamarin <=> Acetone cyanohydrin. Linamarin + H2O <=> Acetone cyanohydrin + beta-D-Glucose (R10040, EC 3.2.1.21). Catalysed by beta-glucosidase: C8233_01610.
(S)-2-Aminobutanoate <=> 2-Oxobutanoate. (S)-2-Aminobutanoate + 2-Oxoglutarate <=> 2-Oxobutanoate + L-Glutamate (R10991, EC 2.6.1.42). Catalysed by branched-chain amino acid aminotransferase: C8233_09760.
(S)-2-Aminobutanoate <=> gamma-L-Glutamyl-L-2-aminobutyrate. ATP + L-Glutamate + (S)-2-Aminobutanoate <=> ADP + Orthophosphate + gamma-L-Glutamyl-L-2-aminobutyrate (R10993, EC 6.3.2.2). Catalysed by glutamate---cysteine ligase: C8233_15290.
gamma-L-Glutamyl-L-2-aminobutyrate <=> Ophthalmate. ATP + gamma-L-Glutamyl-L-2-aminobutyrate + Glycine <=> ADP + Orthophosphate + Ophthalmate (R10994, EC 6.3.2.3). Catalysed by glutathione synthase: C8233_10945.
Oxamate <=> Oxalate. Oxamate + H2O <=> Oxalate + Ammonia (R11617, EC 3.5.1.126). Catalysed by oxamate amidohydrolase: C8233_02930.
H. pylori KDO2-lipid IVA <=> Stearoyl-KDO2-lipid IVA. Octadecanoyl-[acyl-carrier protein] + H. pylori KDO2-lipid IVA <=> Stearoyl-KDO2-lipid IVA + Acyl-carrier protein (R12193, EC 2.3.1.-). Catalysed by Kdo2-lipid IVA lauroyltransferase/acyltransferase: C8233_15480, C8233_15570.
Acyl-[acyl-carrier protein] <=> Acyl phosphate. Acyl-[acyl-carrier protein] + Orthophosphate <=> Acyl phosphate + Acyl-carrier protein (R12240, EC 2.3.1.274). Catalysed by phosphate acyltransferase: C8233_06635.
Daidzin <=> Daidzein. Daidzin + H2O <=> Daidzein + beta-D-Glucose (R13051, EC 3.2.1.21). Catalysed by beta-glucosidase: C8233_01610.
D-Cysteate <=> Pyruvate. D-Cysteate + H2O <=> Pyruvate + HSO3- + Ammonia (R13759). Catalysed by L-cysteate sulfo-lyase: C8233_03390.
Acyl-[acyl-carrier protein] + Malonyl-[acyl-carrier protein] <=> 3-Oxoacyl-[acyl-carrier protein] + CO2 + Acyl-carrier protein (R02768, EC 2.3.1.179, 2.3.1.41). Catalysed by 3-oxoacyl-[acyl-carrier-protein] synthase I: C8233_12090, C8233_15120; 3-oxoacyl-[acyl-carrier-protein] synthase II: fabF, C8233_15105.

Other genes on the map
C8233_09655: hypothetical protein [K00404; EC 7.1.1.9]
C8233_09660: cytochrome-c oxidase, cbb3-type subunit II [K00405]
C8233_07535: cytochrome b [K00412]
C8233_05510: cytochrome bd-I oxidase subunit CydX [K00424; EC 7.1.1.7]
C8233_00810: F0F1 ATP synthase subunit A [K02108]
C8233_11305: F0F1 ATP synthase subunit A [K02108]
C8233_00800: ATPase [K02109]
C8233_11315: F0F1 ATP synthase subunit B [K02109]
atpE (C8233_00805): ATP synthase F0 subunit C [K02110]
C8233_11310: F0F1 ATP synthase subunit C [K02110]
C8233_00795: F0F1 ATP synthase subunit alpha [K02111; EC 7.1.2.2, 7.2.2.1]
C8233_11325: F0F1 ATP synthase subunit alpha [K02111; EC 7.1.2.2, 7.2.2.1]
C8233_00830: F0F1 ATP synthase subunit beta [K02112; EC 7.1.2.2, 7.2.2.1]
atpD (C8233_11335): F0F1 ATP synthase subunit beta [K02112; EC 7.1.2.2, 7.2.2.1]
C8233_11320: F0F1 ATP synthase subunit delta [K02113]
C8233_00825: F0F1 ATP synthase subunit epsilon [K02114]
C8233_11340: F0F1 ATP synthase subunit epsilon [K02114]
C8233_00790: hypothetical protein [K02115]
C8233_11330: F0F1 ATP synthase subunit gamma [K02115]
C8233_06295: cytochrome c oxidase assembly protein [K02258]
ctaD (C8233_06300): cytochrome c oxidase subunit I [K02274; EC 7.1.1.9]
coxB (C8233_06305): cytochrome c oxidase subunit II [K02275; EC 7.1.1.9]
C8233_06290: cytochrome c oxidase subunit 3 [K02276; EC 7.1.1.9]
cyoC (C8233_08900): cytochrome o ubiquinol oxidase subunit III [K02299]
cyoD (C8233_08895): cytochrome o ubiquinol oxidase subunit IV [K02300]
waaF (C8233_11085): lipopolysaccharide heptosyltransferase II [K02843; EC 2.4.99.24]
C8233_16470: hypothetical protein [K02844; EC 2.4.1.-]
C8233_07475: penicillin-binding protein 2 [K03587; EC 3.4.16.4]
C8233_08985: monofunctional biosynthetic peptidoglycan transglycosylase [K03814; EC 2.4.99.28]
C8233_03480: hypothetical protein [K03885; EC 1.6.5.9]
C8233_08015: NAD(P)/FAD-dependent oxidoreductase [K03885; EC 1.6.5.9]
C8233_13165: penicillin-binding protein 1A [K05366; EC 2.4.99.28, 3.4.16.4]
mrdA (C8233_06940): penicillin-binding protein 2 [K05515; EC 3.4.16.4]
C8233_06920: serine-type D-Ala-D-Ala carboxypeptidase [K07258; EC 3.4.16.4]
dacB (C8233_13405): D-alanyl-D-alanine carboxypeptidase/D-alanyl-D-alanine-endopeptidase [K07259; EC 3.4.16.4, 3.4.21.-]
C8233_01360: N-acylglucosamine 2-epimerase [K29027; EC 5.3.1.7]
C8233_10075: fumarylacetoacetate hydrolase family protein [K29029; EC 5.3.2.2]
C8233_03475: L-lactate dehydrogenase [K29125; EC 1.1.5.15]

Modules complete in this genome
Valine/isoleucine biosynthesis, pyruvate => valine / 2-oxobutanoate => isoleucine (M00019)
Serine biosynthesis, glycerate-3P => serine (M00020)
Cysteine biosynthesis, serine => cysteine (M00021)
Shikimate pathway, phosphoenolpyruvate + erythrose-4P => chorismate (M00022)
Tryptophan biosynthesis, chorismate => tryptophan (M00023)
Riboflavin biosynthesis, plants and bacteria, GTP => riboflavin/FMN/FAD (M00125)
Tetrahydrofolate biosynthesis, GTP => THF (M00126)
Histidine biosynthesis, PRPP => histidine (M00026)
Pyrimidine degradation, uracil => beta-alanine, thymine => 3-aminoisobutanoate (M00046)
De novo purine biosynthesis, PRPP + glutamine => IMP (M00048)
Adenine ribonucleotide biosynthesis, IMP => ADP,ATP (M00049)
Guanine ribonucleotide biosynthesis, IMP => GDP,GTP (M00050)
Pyrimidine ribonucleotide biosynthesis, UMP => UDP/UTP,CDP/CTP (M00052)
Ectoine biosynthesis, aspartate => ectoine (M00033)
Deoxyribonucleotide biosynthesis, ADP/GDP/CDP/UDP => dATP/dGTP/dCTP/dUTP (M00053)
Leucine degradation, leucine => acetoacetate + acetyl-CoA (M00036)
beta-Oxidation, acyl-CoA synthesis (M00086)
CMP-KDO biosynthesis, ribulose-5P => CMP-KDO (M00063)
ADP-LDmanHep biosynthesis, sedoheptulose-7P => ADP-LDmanHep (M00064)
Cytochrome bd ubiquinol oxidase (M00153)
Succinate dehydrogenase, prokaryotes (M00149)
Citrate cycle, first carbon oxidation, oxaloacetate => 2-oxoglutarate (M00010)
Citrate cycle, second carbon oxidation, 2-oxoglutarate => oxaloacetate (M00011)
Glycolysis, core module involving three-carbon compounds (M00002)
Pentose phosphate pathway (Pentose phosphate cycle) (M00004)
PRPP biosynthesis, ribose-5P => PRPP (M00005)
Pentose phosphate pathway, oxidative phase, glucose-6P => ribulose-5P (M00006)
Glycolysis (Embden-Meyerhof pathway), glucose => pyruvate (M00001)
NAD biosynthesis, aspartate => quinolinate => NAD (M00115)
Ubiquinone biosynthesis, prokaryotes, chorismate (+ polyprenyl-PP) => ubiquinol (M00117)
Glutathione biosynthesis, glutamate => glutathione (M00118)
Pantothenate biosynthesis, valine/L-aspartate => pantothenate (M00119)
Pentose phosphate pathway, non-oxidative phase, fructose-6P => ribose-5P (M00007)
Entner-Doudoroff pathway, glucose-6P => glyceraldehyde-3P + pyruvate (M00008)
Citrate cycle (TCA cycle, Krebs cycle) (M00009)
Proline biosynthesis, glutamate => proline (M00015)
Lysine biosynthesis, succinyl-DAP pathway, aspartate => lysine (M00016)
Threonine biosynthesis, aspartate => homoserine => threonine (M00018)
Coenzyme A biosynthesis, pantothenate => CoA (M00120)
Heme biosynthesis, plants and bacteria, glutamate => heme (M00121)
Pyridoxal phosphate biosynthesis, erythrose-4P => pyridoxal-P (M00124)
Cytochrome c oxidase, prokaryotes (M00155)
UDP-Glc biosynthesis, Glc => UDP-Glc (M00549)
Galactonate degradation, De Ley-Doudoroff pathway, galactonate => glycerate-3P (M00552)
Betaine biosynthesis, choline => betaine (M00555)
Glycine cleavage system (M00621)
Cytochrome o ubiquinol oxidase (M00417)
Isoleucine biosynthesis, threonine => 2-oxobutanoate => isoleucine (M00570)
Pimeloyl-ACP biosynthesis, BioC-BioH pathway, malonyl-ACP => pimeloyl-ACP (M00572)
F-type ATPase, prokaryotes and chloroplasts (M00157)
Phosphate acetyltransferase-acetate kinase pathway, acetyl-CoA => acetate (M00579)
Leucine biosynthesis, 2-oxoisovalerate => 2-oxoisocaproate (M00432)
Fatty acid biosynthesis, initiation (M00082)
Fatty acid biosynthesis, elongation (M00083)
Pyruvate oxidation, pyruvate => acetyl-CoA (M00307)
beta-Oxidation (M00087)
Phosphatidylcholine (PC) biosynthesis, PE => PC (M00091)
Phosphatidylethanolamine (PE) biosynthesis, PA => PS => PE (M00093)
Arginine biosynthesis, ornithine => arginine (M00844)
Arginine succinyltransferase pathway, arginine => glutamate (M00879)
Lipoic acid biosynthesis, plants and bacteria, octanoyl-ACP => dihydrolipoyl-E2/H (M00881)
Molybdenum cofactor biosynthesis, GTP => molybdenum cofactor (M00880)
Pyrimidine deoxyribonucleotide biosynthesis, UDP => dTTP (M00938)
Betaine degradation, bacteria, betaine => pyruvate (M00975)
Proline degradation, proline => glutamate (M00970)
Guanine ribonucleotide degradation, GMP => Urate (M00959)
UDP-GlcNAc biosynthesis, prokaryotes, Fru-6P => UDP-GlcNAc (M00909)
Adenine ribonucleotide degradation, AMP => Urate (M00958)
Ectoine degradation, ectoine => aspartate (M00919)
Thiamine salvage pathway, HMP/HET => TMP (M00899)
UDP-MurNAc biosynthesis, Fru-6P => UDP-MurNAc (M00995)
UDP-GlcA/GalA biosynthesis, UDP-Glc => UDP-GlcA => UDP-GalA (M00999)
Dimethylsulfoniopropionate (DMSP) degradation, cleavage pathway, DMSP => acetyl-CoA (M00991)
UDP-MurNAc biosynthesis, anhMurNAc => UDP-MurNAc (M00996)
Methylcitrate cycle (M00982)

Related pathways
Glycolysis / Gluconeogenesis; Citrate cycle (TCA cycle); Pentose phosphate pathway; Pentose and glucuronate interconversions; Fructose and mannose metabolism; Galactose metabolism; Ascorbate and aldarate metabolism; Fatty acid biosynthesis; Fatty acid degradation; Ubiquinone and other terpenoid-quinone biosynthesis; Oxidative phosphorylation; Arginine biosynthesis; Purine metabolism; Pyrimidine metabolism; Alanine, aspartate and glutamate metabolism; Glycine, serine and threonine metabolism; Monobactam biosynthesis; Cysteine and methionine metabolism; Valine, leucine and isoleucine degradation; Valine, leucine and isoleucine biosynthesis; Lysine biosynthesis; Lysine degradation; Arginine and proline metabolism; Carbapenem biosynthesis; Histidine metabolism; Tyrosine metabolism; Phenylalanine metabolism; Chlorocyclohexane and chlorobenzene degradation; Benzoate degradation; Fluorobenzoate degradation; Tryptophan metabolism; Phenylalanine, tyrosine and tryptophan biosynthesis; Novobiocin biosynthesis; beta-Alanine metabolism; Taurine and hypotaurine metabolism; Phosphonate and phosphinate metabolism; Selenocompound metabolism; Cyanoamino acid metabolism; D-Amino acid metabolism; Glutathione metabolism; Starch and sucrose metabolism; Amino sugar and nucleotide sugar metabolism; Streptomycin biosynthesis; Polyketide sugar unit biosynthesis; Acarbose and validamycin biosynthesis; Lipopolysaccharide biosynthesis; O-Antigen nucleotide sugar biosynthesis; Exopolysaccharide biosynthesis; Peptidoglycan biosynthesis; Teichoic acid biosynthesis; Glycerolipid metabolism; Inositol phosphate metabolism; Glycerophospholipid metabolism; Ether lipid metabolism; alpha-Linolenic acid metabolism; Sphingolipid metabolism; Pyruvate metabolism; Toluene degradation; Chloroalkane and chloroalkene degradation; Naphthalene degradation; Aminobenzoate degradation; Glyoxylate and dicarboxylate metabolism; Nitrotoluene degradation; Propanoate metabolism; Styrene degradation; Butanoate metabolism; C5-Branched dibasic acid metabolism; One carbon pool by folate; Methane metabolism; Carbon fixation by Calvin cycle; Other carbon fixation pathways; Thiamine metabolism; Riboflavin metabolism; Vitamin B6 metabolism; Nicotinate and nicotinamide metabolism; Pantothenate and CoA biosynthesis; Biotin metabolism; Lipoic acid metabolism; Folate biosynthesis; Atrazine degradation; Porphyrin metabolism; Terpenoid backbone biosynthesis; Limonene degradation; Pinene, camphor and geraniol degradation; Nitrogen metabolism; Sulfur metabolism; Caprolactam degradation; Degradation of flavonoids; Steroid degradation; Biosynthesis of various plant secondary metabolites; Biosynthesis of unsaturated fatty acids
